One subsystem of Path2Models BMID000000141136, a genome-scale metabolic model of Methanococcus maripaludis X1: 8 reactions and 10 genes.
The model assigns no subsystems; reactions are grouped by the KEGG pathway of their KEGG reaction, so a group may be only a fragment of its pathway. Arrows are two-way because the pipeline did not curate directions.

1. R07461
   [Enzyme]-S-sulfanylcysteine + C15813 <=> C15814  (intracellular)
   Genes: thiI [GYY_07600]

2. ATP:4-methyl-5-(2-hydroxyethyl)-thiazole 2-phosphotransferase, EC 2.7.1.50
   H(+) + ADP + 4-methyl-5-(2-phosphonatooxyethyl)thiazole(2-) <=> ATP + 5-(2-hydroxyethyl)-4-methylthiazole  (intracellular)
   Genes: thiM [GYY_06540] or MetaCyc_GH1C_1304_MONOMER

3. ATP:4-amino-2-methyl-5-phosphomethylpyrimidine phosphotransferase, EC 2.7.4.7
   2-Methyl-4-amino-5-hydroxymethylpyrimidine diphosphate + ADP <=> ATP + 4-amino-2-methyl-5-phosphonatomethylpyrimidine(2-)  (intracellular)
   Genes: GYY_RS08895 [GYY_09050] or MetaCyc_GH1C_1805_MONOMER

4. ATP:4-amino-5-hydroxymethyl-2-methylpyrimidine 5-phosphotransferase, EC 2.7.1.49
   H(+) + ADP + 4-amino-2-methyl-5-phosphonatomethylpyrimidine(2-) <=> ATP + 4-amino-5-hydroxymethyl-2-methylpyrimidine  (intracellular)
   Genes: GYY_RS08895 [GYY_09050] or MetaCyc_GH1C_1805_MONOMER

5. R03472
   4-amino-5-hydroxymethyl-2-methylpyrimidine <=> 5-amino-1-(5-phosphonato-D-ribosyl)imidazol-3-ium  (intracellular)
   Genes: thiC [GYY_00955]

6. 2-methyl-4-amino-5-hydroxymethylpyrimidine-diphosphate:4-methyl-5-(2-phosphoethyl)-thiazole 2-methyl-4-aminopyridine-5-methenyltransferase, EC 2.5.1.3
   H(+) + 2-Methyl-4-amino-5-hydroxymethylpyrimidine diphosphate + 4-methyl-5-(2-phosphonatooxyethyl)thiazole(2-) <=> diphosphate(3-) + thiamine(1+) monophosphate(2-)  (intracellular)
   Genes: thiE [GYY_06545] or MetaCyc_GH1C_1305_MONOMER

7. ATP:thiamin-phosphate phosphotransferase, EC 2.7.4.16
   ATP + thiamine(1+) monophosphate(2-) <=> ADP + Thiamine diphosphate  (intracellular)
   Genes: thiL [GYY_06445] or MetaCyc_GH1C_1285_MONOMER

8. Thiamin diphosphate phosphohydrolase, EC 3.6.1.15
   H2O + Thiamine diphosphate <=> H(+) + thiamine(1+) monophosphate(2-) + phosphate  (intracellular)
   Genes: thiL [GYY_06445]

Subsystem: Thiamine metabolism